Pyrimidine metabolism - Edwardsiella piscicida C07-087
KEGG pathway etc00240
Organism: Edwardsiella piscicida C07-087 (Prokaryotes > Bacteria > Enterobacteria > Edwardsiella)
The steps and any description are KEGG's general ones. This genome's genes are matched to them by orthology.
Class: Metabolism > Nucleotide metabolism

[De novo pyrimidine biosynthesis, glutamine (+ PRPP) => UMP (module M00051, complete in this genome)]
1. L-Glutamine => Carbamoyl phosphate. 2 ATP + L-Glutamine + HCO3- + H2O <=> 2 ADP + Orthophosphate + L-Glutamate + Carbamoyl phosphate (R00575, EC 6.3.5.5). Catalysed by carbamoyl-phosphate synthase large subunit: carB (ETAC_02870); carbamoyl-phosphate synthase small subunit: ETAC_02865.
2. Carbamoyl phosphate => N-Carbamoyl-L-aspartate. Carbamoyl phosphate + L-Aspartate <=> Orthophosphate + N-Carbamoyl-L-aspartate (R01397, EC 2.1.3.2). Catalysed by aspartate carbamoyltransferase catalytic subunit: pyrB (ETAC_14900); aspartate carbamoyltransferase regulatory subunit: ETAC_14895.
3. N-Carbamoyl-L-aspartate <=> (S)-Dihydroorotate. (S)-Dihydroorotate + H2O <=> N-Carbamoyl-L-aspartate (R01993, EC 3.5.2.3). Catalysed by dihydroorotase: ETAC_10030.
4. (S)-Dihydroorotate <=> Orotate. (S)-Dihydroorotate + Quinone <=> Orotate + Hydroquinone (R01868, EC 1.3.5.2). Catalysed by dihydroorotate dehydrogenase: ETAC_05925.
5. Orotate + 5-Phospho-alpha-D-ribose 1-diphosphate <=> Orotidine 5'-phosphate. Orotidine 5'-phosphate + Diphosphate <=> Orotate + 5-Phospho-alpha-D-ribose 1-diphosphate (R01870, EC 2.4.2.10). Catalysed by orotate phosphoribosyltransferase: ETAC_00170.
6. Orotidine 5'-phosphate => UMP. Orotidine 5'-phosphate <=> UMP + CO2 (R00965, EC 4.1.1.23). Catalysed by orotidine-5'-phosphate decarboxylase: ETAC_09900.

[Pyrimidine deoxyribonucleotide biosynthesis, UDP => dTTP (module M00938, complete in this genome)]
1. UDP => dUDP. dUDP + Thioredoxin disulfide + H2O <=> Thioredoxin + UDP (R02018, EC 1.17.4.1). Catalysed by ribonucleoside-diphosphate reductase alpha chain: ETAC_11040; ribonucleoside-diphosphate reductase beta chain: nrdB (ETAC_11045).
2. dUDP <=> dUTP. ATP + dUDP <=> ADP + dUTP (R02331, EC 2.7.4.6). Catalysed by nucleoside-diphosphate kinase: ETAC_13520.
3. dUTP => dUMP. dUTP + H2O <=> dUMP + Diphosphate (R02100, EC 3.6.1.23). Catalysed by dUTP diphosphatase: dut (ETAC_00180).
4. dUMP => dTMP. dUMP + 5,10-Methylenetetrahydrofolate <=> Dihydrofolate + dTMP (R02101, EC 2.1.1.45). Catalysed by thymidylate synthase: ETAC_03395.
5. dTMP => dTDP. ATP + dTMP <=> ADP + dTDP (R02094, EC 2.7.4.9). Catalysed by dTMP kinase: tmk (ETAC_09945).
6. dTDP <=> dTTP. ATP + dTDP <=> ADP + dTTP (R02093, EC 2.7.4.6). Catalysed by nucleoside-diphosphate kinase: ETAC_13520.

[Pyrimidine ribonucleotide biosynthesis, UMP => UDP/UTP,CDP/CTP (module M00052, complete in this genome)]
1. UMP <=> UDP. ATP + UMP <=> ADP + UDP (R00158, EC 2.7.4.22). Catalysed by uridylate kinase: pyrH (ETAC_03570).
2. UDP <=> UTP. ATP + UDP <=> ADP + UTP (R00156, EC 2.7.4.6). Catalysed by nucleoside-diphosphate kinase: ETAC_13520.
3. UTP => CTP. ATP + UTP + Ammonia <=> ADP + Orthophosphate + CTP (R00571, EC 6.3.4.2). Catalysed by CTP synthase: pyrG (ETAC_13115). Alternatively: ATP + UTP + L-Glutamine + H2O <=> ADP + Orthophosphate + CTP + L-Glutamate (R00573, EC 6.3.4.2). Catalysed by CTP synthase: pyrG.
4. CTP <=> CDP. ATP + CDP <=> ADP + CTP (R00570, EC 2.7.4.6). Catalysed by nucleoside-diphosphate kinase: ETAC_13520.

[Deoxyribonucleotide biosynthesis, ADP/GDP/CDP/UDP => dATP/dGTP/dCTP/dUTP (module M00053, complete in this genome)]
1. ADP => dADP. dADP + Thioredoxin disulfide + H2O <=> Thioredoxin + ADP (R02017, EC 1.17.4.1). Catalysed by ribonucleoside-diphosphate reductase alpha chain: ETAC_11040; ribonucleoside-diphosphate reductase beta chain: nrdB.
2. dADP => dATP. ATP + dADP <=> ADP + dATP (R01137, EC 2.7.4.6). Catalysed by nucleoside-diphosphate kinase: ETAC_13520.
3. New starting compound: GDP => dGDP. dGDP + Thioredoxin disulfide + H2O <=> GDP + Thioredoxin (R02019, EC 1.17.4.1). Catalysed by ribonucleoside-diphosphate reductase alpha chain: ETAC_11040; ribonucleoside-diphosphate reductase beta chain: nrdB.
4. dGDP => dGTP. ATP + dGDP <=> ADP + dGTP (R01857, EC 2.7.4.6). Catalysed by nucleoside-diphosphate kinase: ETAC_13520.
5. New starting compound: CDP => dCDP. dCDP + Thioredoxin disulfide + H2O <=> Thioredoxin + CDP (R02024, EC 1.17.4.1). Catalysed by ribonucleoside-diphosphate reductase alpha chain: ETAC_11040; ribonucleoside-diphosphate reductase beta chain: nrdB.
6. dCDP <=> dCTP. ATP + dCDP <=> ADP + dCTP (R02326, EC 2.7.4.6). Catalysed by nucleoside-diphosphate kinase: ETAC_13520.
7. New starting compound: UDP => dUDP. Reaction R02018 (ETAC_11040, nrdB), as in step 1 of module M00938.
8. dUDP <=> dUTP. Reaction R02331 (ETAC_13520), as in step 2 of module M00938.

[Further reactions]
5,6-Dihydrouracil <=> 3-Ureidopropionate. 5,6-Dihydrouracil + H2O <=> 3-Ureidopropionate (R02269, EC 3.5.2.2). Catalysed by dihydropyrimidinase: ETAC_15125.
(R)-5,6-Dihydrothymine <=> (R)-3-Ureidoisobutyrate. (R)-5,6-Dihydrothymine + H2O <=> (R)-3-Ureidoisobutyrate (R03055, EC 3.5.2.2). Catalysed by dihydropyrimidinase: ETAC_15125.
3-Oxopropanoate => 3-Hydroxypropanoate. 3-Hydroxypropanoate + NADP+ <=> 3-Oxopropanoate + NADPH + H+ (R09289, EC 1.1.1.-). Catalysed by 3-hydroxy acid dehydrogenase / malonic semialdehyde reductase: ETAC_07930.
Uracil => UMP. UMP + Diphosphate <=> Uracil + 5-Phospho-alpha-D-ribose 1-diphosphate (R00966, EC 2.4.2.9). Catalysed by uracil phosphoribosyltransferase: ETAC_05190.
UMP => Uridine. UMP + H2O <=> Uridine + Orthophosphate (R00963, EC 3.1.3.5, 3.1.3.-). Catalysed by 5'-nucleotidase: ETAC_12600; 5'/3'-nucleotidase: surE (ETAC_13850); pyrimidine 5'-nucleotidase: ETAC_04475; 5'-nucleotidase / UDP-sugar diphosphatase: ushA (ETAC_04925).
Uridine => UMP. ATP + Uridine <=> ADP + UMP (R00964, EC 2.7.1.48). Catalysed by uridine kinase: ETAC_05650.
UMP => Uracil. UMP + H2O <=> Uracil + D-Ribose 5-phosphate (R12955, EC 3.2.2.10). Catalysed by pyrimidine/purine-5'-nucleotide nucleosidase: ETAC_03490.
Uridine => UMP. UTP + Uridine <=> UDP + UMP (R00967). Catalysed by uridine kinase: ETAC_05650.
Uridine => UMP. GTP + Uridine <=> GDP + UMP (R00968, EC 2.7.1.48). Catalysed by uridine kinase: ETAC_05650.
Uridine => UMP. ITP + Uridine <=> IDP + UMP (R00970). Catalysed by uridine kinase: ETAC_05650.
Uridine => Uracil. Uridine + H2O <=> Uracil + D-Ribose (R01080, EC 3.2.2.3, 3.2.2.8). Catalysed by pyrimidine-specific ribonucleoside hydrolase: rihA (ETAC_12665).
Uridine <=> Uracil. Uridine + Orthophosphate <=> Uracil + alpha-D-Ribose 1-phosphate (R01876, EC 2.4.2.2, 2.4.2.3). Catalysed by uridine phosphorylase: ETAC_00570, ETAC_14345; purine/pyrimidine-nucleoside phosphorylase: ETAC_05110.
Uridine => UMP. dGTP + Uridine <=> dGDP + UMP (R01880). Catalysed by uridine kinase: ETAC_05650.
Uridine => UMP. dTTP + Uridine <=> dTDP + UMP (R02097). Catalysed by uridine kinase: ETAC_05650.
Uridine => UMP. dCTP + Uridine <=> dCDP + UMP (R02327). Catalysed by uridine kinase: ETAC_05650.
Uridine => UMP. dUTP + Uridine <=> dUDP + UMP (R02332). Catalysed by uridine kinase: ETAC_05650.
dUMP => dUDP. ATP + dUMP <=> ADP + dUDP (R02098, EC 2.7.4.9). Catalysed by dTMP kinase: tmk.
dUMP => Deoxyuridine. dUMP + H2O <=> Deoxyuridine + Orthophosphate (R02102, EC 3.1.3.5, 3.1.3.89, 3.1.3.-). Catalysed by 5'-nucleotidase: ETAC_12600; 5'/3'-nucleotidase: surE; 5'-deoxynucleotidase: ETAC_11305; pyrimidine 5'-nucleotidase: ETAC_04475; 5'-nucleotidase / UDP-sugar diphosphatase: ushA.
Deoxyuridine => dUMP. ATP + Deoxyuridine <=> ADP + dUMP (R02099, EC 2.7.1.21). Catalysed by thymidine kinase: ETAC_07075.
Deoxyuridine <=> Uracil. Deoxyuridine + Orthophosphate <=> Uracil + 2-Deoxy-D-ribose 1-phosphate (R02484, EC 2.4.2.3, 2.4.2.4). Catalysed by uridine phosphorylase: ETAC_00570, ETAC_14345; thymidine phosphorylase: ETAC_02360.
dTMP => Thymidine. dTMP + H2O <=> Thymidine + Orthophosphate (R01569, EC 3.1.3.5, 3.1.3.89, 3.1.3.-). Catalysed by 5'-nucleotidase: ETAC_12600; 5'/3'-nucleotidase: surE; 5'-deoxynucleotidase: ETAC_11305; pyrimidine 5'-nucleotidase: ETAC_04475; 5'-nucleotidase / UDP-sugar diphosphatase: ushA.
Thymidine => dTMP. ATP + Thymidine <=> ADP + dTMP (R01567, EC 2.7.1.21). Catalysed by thymidine kinase: ETAC_07075.
dTMP => Thymine. dTMP + H2O <=> Thymine + 2-Deoxy-D-ribose 1-phosphate (R12956, EC 3.2.2.10). Catalysed by pyrimidine/purine-5'-nucleotide nucleosidase: ETAC_03490.
Thymidine <=> Thymine + 2-Deoxy-D-ribose 1-phosphate. Thymidine + Orthophosphate <=> Thymine + 2-Deoxy-D-ribose 1-phosphate (R01570, EC 2.4.2.2, 2.4.2.4). Catalysed by thymidine phosphorylase: ETAC_02360; purine/pyrimidine-nucleoside phosphorylase: ETAC_05110.
dTTP => dTMP. dTTP + H2O <=> dTMP + Diphosphate (R11323, EC 3.6.1.9, 3.6.1.-). Catalysed by nucleoside triphosphate diphosphatase: mazG (ETAC_13120); nucleoside triphosphate pyrophosphatase: ETAC_14945.
UTP => UMP. UTP + H2O <=> UMP + Diphosphate (R00662, EC 3.6.1.9, 3.6.1.-). Catalysed by nucleoside triphosphate diphosphatase: mazG; nucleoside triphosphate pyrophosphatase: ETAC_14945; UTP pyrophosphatase: ETAC_01980.
UTP => dUTP. UTP + Formate <=> dUTP + CO2 + H2O (R11635, EC 1.1.98.6). Catalysed by ribonucleoside-triphosphate reductase (formate): ETAC_01890.
CTP => CMP. CTP + H2O <=> CMP + Diphosphate (R00515, EC 3.6.1.65, 3.6.1.9, 3.6.1.-). Catalysed by nucleoside triphosphate diphosphatase: mazG; nucleoside triphosphate pyrophosphatase: ETAC_14945; (d)CTP diphosphatase: ETAC_07035.
CMP => Cytosine. CMP + H2O <=> Cytosine + D-Ribose 5-phosphate (R00510, EC 3.2.2.10). Catalysed by pyrimidine/purine-5'-nucleotide nucleosidase: ETAC_03490.
Cytosine => Uracil. Cytosine + H2O <=> Uracil + Ammonia (R00974, EC 3.5.4.1). Catalysed by cytosine/creatinine deaminase: ETAC_15510.
Cytosine <=> Cytidine. Cytidine + Orthophosphate <=> Cytosine + alpha-D-Ribose 1-phosphate (R02296, EC 2.4.2.2). Catalysed by purine/pyrimidine-nucleoside phosphorylase: ETAC_05110.
Cytidine => CMP. ATP + Cytidine <=> ADP + CMP (R00513, EC 2.7.1.48). Catalysed by uridine kinase: ETAC_05650.
CMP => Cytidine. CMP + H2O <=> Cytidine + Orthophosphate (R00511, EC 3.1.3.5, 3.1.3.-). Catalysed by 5'-nucleotidase: ETAC_12600; 5'/3'-nucleotidase: surE; pyrimidine 5'-nucleotidase: ETAC_04475; 5'-nucleotidase / UDP-sugar diphosphatase: ushA.
Cytidine => CMP. UTP + Cytidine <=> UDP + CMP (R00516). Catalysed by uridine kinase: ETAC_05650.
CMP <=> CDP. ATP + CMP <=> ADP + CDP (R00512, EC 2.7.4.25). Catalysed by CMP/dCMP kinase: cmk (ETAC_10325).
dCTP => dCMP. dCTP + H2O <=> dCMP + Diphosphate (R01668, EC 3.6.1.65). Catalysed by (d)CTP diphosphatase: ETAC_07035.
dCMP => Deoxycytidine. dCMP + H2O <=> Deoxycytidine + Orthophosphate (R01664, EC 3.1.3.5, 3.1.3.89, 3.1.3.-). Catalysed by 5'-nucleotidase: ETAC_12600; 5'/3'-nucleotidase: surE; 5'-deoxynucleotidase: ETAC_11305; pyrimidine 5'-nucleotidase: ETAC_04475; 5'-nucleotidase / UDP-sugar diphosphatase: ushA.
dCMP <=> dCDP. ATP + dCMP <=> ADP + dCDP (R01665, EC 2.7.4.25). Catalysed by CMP/dCMP kinase: cmk.
2'-Deoxy-5-hydroxymethylcytidine-5'-diphosphate => 2'-Deoxy-5-hydroxymethylcytidine-5'-triphosphate. 2'-Deoxy-5-hydroxymethylcytidine-5'-diphosphate + ATP <=> 2'-Deoxy-5-hydroxymethylcytidine-5'-triphosphate + ADP (R00139, EC 2.7.4.6). Catalysed by nucleoside-diphosphate kinase: ETAC_13520.
Deoxycytidine => Deoxyuridine. Deoxycytidine + H2O <=> Deoxyuridine + Ammonia (R02485, EC 3.5.4.5). Catalysed by cytidine deaminase: ETAC_05565.
dCTP => dUTP. dCTP + H2O <=> dUTP + Ammonia (R02325, EC 3.5.4.13). Catalysed by dCTP deaminase: dcd (ETAC_05660).
Cytidine => CMP. GTP + Cytidine <=> GDP + CMP (R00517, EC 2.7.1.48). Catalysed by uridine kinase: ETAC_05650.
Cytidine => CMP. dATP + Cytidine <=> dADP + CMP (R01548). Catalysed by uridine kinase: ETAC_05650.
Cytidine => Uridine. Cytidine + H2O <=> Uridine + Ammonia (R01878, EC 3.5.4.5). Catalysed by cytidine deaminase: ETAC_05565.
Cytidine => CMP. dGTP + Cytidine <=> dGDP + CMP (R02091). Catalysed by uridine kinase: ETAC_05650.
Cytidine => Cytosine. Cytidine + H2O <=> Cytosine + D-Ribose (R02137, EC 3.2.2.8). Catalysed by pyrimidine-specific ribonucleoside hydrolase: rihA.
Cytidine => CMP. dCTP + Cytidine <=> dCDP + CMP (R02371). Catalysed by uridine kinase: ETAC_05650.
Cytidine => CMP. dUTP + Cytidine <=> dUDP + CMP (R02372). Catalysed by uridine kinase: ETAC_05650.
CTP => dCTP. CTP + Formate <=> dCTP + CO2 + H2O (R11636, EC 1.1.98.6). Catalysed by ribonucleoside-triphosphate reductase (formate): ETAC_01890.
5-Methylcytosine => Thymine. 5-Methylcytosine + H2O <=> Thymine + Ammonia (R01411, EC 3.5.4.1). Catalysed by cytosine/creatinine deaminase: ETAC_15510.
3'-UMP => Uridine. 3'-UMP + H2O <=> Uridine + Orthophosphate (R01877, EC 3.1.3.6). Catalysed by 5'/3'-nucleotidase: surE.
3'-CMP => Cytidine. 3'-CMP + H2O <=> Cytidine + Orthophosphate (R02370, EC 3.1.3.6). Catalysed by 5'/3'-nucleotidase: surE.

[Compounds on the reference map, across all species]
UDP; DNA; RNA; CMP; CTP; L-Glutamine; UTP; Urea; beta-Alanine; UMP; Uracil; CDP; 5-Phospho-alpha-D-ribose 1-diphosphate; Carbamoyl phosphate; Thymine; Thymidine; 3-Oxopropanoate; dCMP; Orotate; Uridine; (S)-Dihydroorotate; dTDP; dTMP; dUMP; Cytosine; Malonate; 5,6-Dihydrouracil; N-Carbamoyl-L-aspartate; dCTP; dTTP; dUTP; Cytidine; Deoxyuridine; 2-Deoxy-D-ribose 1-phosphate; dCDP; Barbiturate; Deoxycytidine; 3',5'-Cyclic CMP; 3-Hydroxypropanoate; Orotidine 5'-phosphate; Pseudouridine 5'-phosphate; (R)-3-Amino-2-methylpropanoate; dUDP; 3'-UMP; Carbamate; Pseudouridine; Methylmalonate; 2',3'-Cyclic CMP; 2',3'-Cyclic UMP; 5-Methylcytosine; 3-Ureidopropionate; 5-Hydroxymethyldeoxycytidylate; 5-Methylbarbiturate; 3'-CMP; P1,P4-Bis(5'-uridyl) tetraphosphate; 2'-Deoxy-5-hydroxymethylcytidine-5'-diphosphate; 2'-Deoxy-5-hydroxymethylcytidine-5'-triphosphate; 3-Oxo-3-ureidopropanoate; (Z)-3-Ureidoacrylate peracid; (Z)-3-Peroxyaminoacrylate; Aminoacrylate; Ureidoacrylate; 3-Oxo-3-ureidoisobutyrate; (R)-5,6-Dihydrothymine; (R)-3-Ureidoisobutyrate; 3',5'-Cyclic UMP

[Modules complete in this genome]
De novo pyrimidine biosynthesis, glutamine (+ PRPP) => UMP (M00051)
Pyrimidine ribonucleotide biosynthesis, UMP => UDP/UTP,CDP/CTP (M00052)
Deoxyribonucleotide biosynthesis, ADP/GDP/CDP/UDP => dATP/dGTP/dCTP/dUTP (M00053)
Pyrimidine deoxyribonucleotide biosynthesis, UDP => dTTP (M00938)

[Related pathways]
Pentose phosphate pathway; Arginine biosynthesis; Alanine, aspartate and glutamate metabolism; Valine, leucine and isoleucine degradation; beta-Alanine metabolism
